Fischerella-sp-NIES-3754 (paromita98/RECONSTRUCTION-OF-GENOME-SCALE-METABOLIC-MODEL): L-tyrosine biosynthesis I
Organism: an organism or community that the file does not name
3 reactions and 1 gene.

1. L-Tryptophan:2-oxoglutarate aminotransferase (rxn00483_c0), EC 2.6.1.1, 2.6.1.57, 2.6.1.27
   2-Oxoglutarate + L-Tryptophan ⇌ L-Glutamate + Indolepyruvate  (cytosol)
   Genes: NZ_AP017305_1_3475754_3476911
   KEGG R00684; MetaNetX MNXR104947

2. 5-Hydroxy-L-tryptophan:2-oxoglutarate aminotransferase (rxn01947_c0), EC 2.6.1.1, 2.6.1.57, 2.6.1.27
   2-Oxoglutarate + 5-Hydroxy-L-tryptophan ⇌ L-Glutamate + 5-Hydroxyindolepyruvate  (cytosol)
   Genes: NZ_AP017305_1_3475754_3476911
   MetaNetX MNXR107675

3. Chorismate pyruvatemutase (rxn01256_c0), EC 5.4.99.5
   Chorismate → Prephenate  (cytosol)
   KEGG R01715; MetaNetX MNXR96708